YK0002 (franciscozorrilla/melanie_screen_GEMs): Membrane Metabolism
Organism: an organism or community that the file does not name
9 reactions and 2 genes.
The model file names no subsystems; reactions are grouped by the subsystem or pathway that their identifiers have in BiGG, VMH, KEGG or MetaCyc, so a group may be only a fragment of its pathway.

1. FASm220
   3 H+ + (S)-Methylmalonyl-CoA + 2 NADPH + Arachidic acid -> CO2 + CoA + H2O + 2 NADP+ + Methyl behenic acid  (cytosol)
   Genes: NZ_CP030105_1_907

2. FASm240
   3 H+ + (S)-Methylmalonyl-CoA + 2 NADPH + Methyl behenic acid -> CO2 + CoA + H2O + 2 NADP+ + Dimethyl lignoceric acid  (cytosol)
   Genes: NZ_CP030105_1_907

3. FASm260
   3 H+ + (S)-Methylmalonyl-CoA + 2 NADPH + Dimethyl lignoceric acid -> CO2 + CoA + H2O + 2 NADP+ + Tri-methyl hexacosanoate  (cytosol)
   Genes: NZ_CP030105_1_907

4. FASm280
   3 H+ + (S)-Methylmalonyl-CoA + 2 NADPH + Tri-methyl hexacosanoate -> CO2 + CoA + H2O + 2 NADP+ + Tetra-methyl octacosanoate  (cytosol)
   Genes: NZ_CP030105_1_907

5. PDIMAS
   2 H+ + 2 Tetra-methyl octacosanoate + Phthiocerol A -> 2 H2O + Phthiocerol dimycocerosate A (Mtb)  (cytosol)

6. PREPTHS
   14 H+ + 2 Malonyl-CoA + 2 (S)-Methylmalonyl-CoA + 10 NADPH + Eicosanoyl-ACP (n-C20:0) -> 2 CO2 + 4 CoA + 5 H2O + 10 NADP+ + Phthiocerol precursor bound ACP  (cytosol)
   Genes: NZ_CP030105_1_2741

7. PREPHACPH
   H2O + Phthiocerol precursor bound ACP -> Acyl carrier protein + H+ + Phthiocerol precursor  (cytosol)

8. PHTHDLS
   H+ + Phthiocerol precursor -> CO2 + Phthiodolone  (cytosol)

9. PHTHS
   S-Adenosyl-L-methionine + NADPH + Phthiodolone -> S-Adenosyl-L-homocysteine + NADP+ + Phthiocerol A  (cytosol)